Pathway: Fatty acid metabolism - Diaphorobacter ruginosibacter
KEGG pathway drg01212
Organism: Diaphorobacter ruginosibacter (Prokaryotes > Bacteria > Betaproteobacteria > Diaphorobacter)
Genes are placed on KEGG's reference pathway by orthology. The organism may not use every step.
Only part of this genome's gene assignments is listed here.
Class: Pathway map

## Fatty acid biosynthesis, elongation (module M00083, complete in this genome)
1. Acetyl-[acyl-carrier protein] + Malonyl-[acyl-carrier protein] => Acetoacetyl-[acp]. Acetyl-[acyl-carrier protein] + Malonyl-[acyl-carrier protein] <=> Acetoacetyl-[acp] + CO2 + Acyl-carrier protein (R04355, EC 2.3.1.179, 2.3.1.41). Catalysed by 3-oxoacyl-[acyl-carrier-protein] synthase I: fabB (H9K76_02715); 3-oxoacyl-[acyl-carrier-protein] synthase II: fabF (H9K76_09585), fabF (H9K76_17490).
2. Acetoacetyl-[acp] => (3R)-3-Hydroxybutanoyl-[acyl-carrier protein]. (3R)-3-Hydroxybutanoyl-[acyl-carrier protein] + NADP+ <=> Acetoacetyl-[acp] + NADPH + H+ (R04533, EC 1.1.1.100). Catalysed by 3-oxoacyl-[acyl-carrier protein] reductase: H9K76_01400, H9K76_12540, fabG (H9K76_17500), H9K76_17730, H9K76_19000.
3. (3R)-3-Hydroxybutanoyl-[acyl-carrier protein] => But-2-enoyl-[acyl-carrier protein]. (3R)-3-Hydroxybutanoyl-[acyl-carrier protein] <=> But-2-enoyl-[acyl-carrier protein] + H2O (R04428, EC 4.2.1.59). Catalysed by 3-hydroxyacyl-[acyl-carrier protein] dehydratase / trans-2-decenoyl-[acyl-carrier protein] isomerase: fabA (H9K76_02710); 3-hydroxyacyl-[acyl-carrier-protein] dehydratase: fabZ (H9K76_15210).
4. But-2-enoyl-[acyl-carrier protein] => Butyryl-[acp]. Butyryl-[acp] + NAD+ <=> But-2-enoyl-[acyl-carrier protein] + NADH + H+ (R04429, EC 1.3.1.9). Catalysed by enoyl-[acyl-carrier protein] reductase I: fabI (H9K76_10345). Alternatively: Butyryl-[acp] + NADP+ <=> But-2-enoyl-[acyl-carrier protein] + NADPH + H+ (R04430, EC 1.3.1.10). Catalysed by enoyl-[acyl-carrier protein] reductase I: fabI.
5. Butyryl-[acp] + Malonyl-[acyl-carrier protein] => 3-Oxohexanoyl-[acp]. Butyryl-[acp] + Malonyl-[acyl-carrier protein] <=> 3-Oxohexanoyl-[acp] + CO2 + Acyl-carrier protein (R04952, EC 2.3.1.179, 2.3.1.41). Catalysed by 3-oxoacyl-[acyl-carrier-protein] synthase I: fabB; 3-oxoacyl-[acyl-carrier-protein] synthase II: fabF.
6. 3-Oxohexanoyl-[acp] => (3R)-3-Hydroxyhexanoyl-[acyl-carrier protein]. (3R)-3-Hydroxyhexanoyl-[acyl-carrier protein] + NADP+ <=> 3-Oxohexanoyl-[acp] + NADPH + H+ (R04953, EC 1.1.1.100). Catalysed by 3-oxoacyl-[acyl-carrier protein] reductase: H9K76_01400, H9K76_12540, fabG, H9K76_17730, H9K76_19000.
7. (3R)-3-Hydroxyhexanoyl-[acyl-carrier protein] => trans-Hex-2-enoyl-[acp]. (3R)-3-Hydroxyhexanoyl-[acyl-carrier protein] <=> trans-Hex-2-enoyl-[acp] + H2O (R04954, EC 4.2.1.59). Catalysed by 3-hydroxyacyl-[acyl-carrier protein] dehydratase / trans-2-decenoyl-[acyl-carrier protein] isomerase: fabA; 3-hydroxyacyl-[acyl-carrier-protein] dehydratase: fabZ.
8. trans-Hex-2-enoyl-[acp] => Hexanoyl-[acp]. Hexanoyl-[acp] + NAD+ <=> trans-Hex-2-enoyl-[acp] + NADH + H+ (R04955, EC 1.3.1.9). Catalysed by enoyl-[acyl-carrier protein] reductase I: fabI. Alternatively: Hexanoyl-[acp] + NADP+ <=> trans-Hex-2-enoyl-[acp] + NADPH + H+ (R04956, EC 1.3.1.10). Catalysed by enoyl-[acyl-carrier protein] reductase I: fabI.
9. Hexanoyl-[acp] + Malonyl-[acyl-carrier protein] => 3-Oxooctanoyl-[acp]. Hexanoyl-[acp] + Malonyl-[acyl-carrier protein] <=> 3-Oxooctanoyl-[acp] + CO2 + Acyl-carrier protein (R04957, EC 2.3.1.179, 2.3.1.41). Catalysed by 3-oxoacyl-[acyl-carrier-protein] synthase I: fabB; 3-oxoacyl-[acyl-carrier-protein] synthase II: fabF.
10. 3-Oxooctanoyl-[acp] => (3R)-3-Hydroxyoctanoyl-[acyl-carrier protein]. (3R)-3-Hydroxyoctanoyl-[acyl-carrier protein] + NADP+ <=> 3-Oxooctanoyl-[acp] + NADPH + H+ (R04536, EC 1.1.1.100). Catalysed by 3-oxoacyl-[acyl-carrier protein] reductase: H9K76_01400, H9K76_12540, fabG, H9K76_17730, H9K76_19000.
11. (3R)-3-Hydroxyoctanoyl-[acyl-carrier protein] => trans-Oct-2-enoyl-[acp]. (3R)-3-Hydroxyoctanoyl-[acyl-carrier protein] <=> trans-Oct-2-enoyl-[acp] + H2O (R04537, EC 4.2.1.59). Catalysed by 3-hydroxyacyl-[acyl-carrier protein] dehydratase / trans-2-decenoyl-[acyl-carrier protein] isomerase: fabA; 3-hydroxyacyl-[acyl-carrier-protein] dehydratase: fabZ.
12. trans-Oct-2-enoyl-[acp] => Octanoyl-[acp]. Octanoyl-[acp] + NAD+ <=> trans-Oct-2-enoyl-[acp] + NADH + H+ (R04958, EC 1.3.1.9). Catalysed by enoyl-[acyl-carrier protein] reductase I: fabI. Alternatively: Octanoyl-[acp] + NADP+ <=> trans-Oct-2-enoyl-[acp] + NADPH + H+ (R04959, EC 1.3.1.10). Catalysed by enoyl-[acyl-carrier protein] reductase I: fabI.
13. Octanoyl-[acp] + Malonyl-[acyl-carrier protein] => 3-Oxodecanoyl-[acp]. Octanoyl-[acp] + Malonyl-[acyl-carrier protein] <=> 3-Oxodecanoyl-[acp] + CO2 + Acyl-carrier protein (R04960, EC 2.3.1.179, 2.3.1.41). Catalysed by 3-oxoacyl-[acyl-carrier-protein] synthase I: fabB; 3-oxoacyl-[acyl-carrier-protein] synthase II: fabF.
14. 3-Oxodecanoyl-[acp] => (3R)-3-Hydroxydecanoyl-[acyl-carrier protein]. (3R)-3-Hydroxydecanoyl-[acyl-carrier protein] + NADP+ <=> 3-Oxodecanoyl-[acp] + NADPH (R04534, EC 1.1.1.100). Catalysed by 3-oxoacyl-[acyl-carrier protein] reductase: H9K76_01400, H9K76_12540, fabG, H9K76_17730, H9K76_19000.
15. (3R)-3-Hydroxydecanoyl-[acyl-carrier protein] => trans-Dec-2-enoyl-[acp]. (3R)-3-Hydroxydecanoyl-[acyl-carrier protein] <=> trans-Dec-2-enoyl-[acp] + H2O (R04535, EC 4.2.1.59). Catalysed by 3-hydroxyacyl-[acyl-carrier protein] dehydratase / trans-2-decenoyl-[acyl-carrier protein] isomerase: fabA; 3-hydroxyacyl-[acyl-carrier-protein] dehydratase: fabZ.
16. trans-Dec-2-enoyl-[acp] => Decanoyl-[acp]. Decanoyl-[acp] + NAD+ <=> trans-Dec-2-enoyl-[acp] + NADH + H+ (R04961, EC 1.3.1.9). Catalysed by enoyl-[acyl-carrier protein] reductase I: fabI. Alternatively: Decanoyl-[acp] + NADP+ <=> trans-Dec-2-enoyl-[acp] + NADPH + H+ (R04962, EC 1.3.1.10). Catalysed by enoyl-[acyl-carrier protein] reductase I: fabI.
17. Decanoyl-[acp] + Malonyl-[acyl-carrier protein] => 3-Oxododecanoyl-[acp]. Decanoyl-[acp] + Malonyl-[acyl-carrier protein] <=> 3-Oxododecanoyl-[acp] + CO2 + Acyl-carrier protein (R04963, EC 2.3.1.179, 2.3.1.41). Catalysed by 3-oxoacyl-[acyl-carrier-protein] synthase I: fabB; 3-oxoacyl-[acyl-carrier-protein] synthase II: fabF.
18. 3-Oxododecanoyl-[acp] => (3R)-3-Hydroxydodecanoyl-[acyl-carrier protein]. (3R)-3-Hydroxydodecanoyl-[acyl-carrier protein] + NADP+ <=> 3-Oxododecanoyl-[acp] + NADPH + H+ (R04964, EC 1.1.1.100). Catalysed by 3-oxoacyl-[acyl-carrier protein] reductase: H9K76_01400, H9K76_12540, fabG, H9K76_17730, H9K76_19000.
19. (3R)-3-Hydroxydodecanoyl-[acyl-carrier protein] => trans-Dodec-2-enoyl-[acp]. (3R)-3-Hydroxydodecanoyl-[acyl-carrier protein] <=> trans-Dodec-2-enoyl-[acp] + H2O (R04965, EC 4.2.1.59). Catalysed by 3-hydroxyacyl-[acyl-carrier protein] dehydratase / trans-2-decenoyl-[acyl-carrier protein] isomerase: fabA; 3-hydroxyacyl-[acyl-carrier-protein] dehydratase: fabZ.
20. trans-Dodec-2-enoyl-[acp] => Dodecanoyl-[acyl-carrier protein]. Dodecanoyl-[acyl-carrier protein] + NAD+ <=> trans-Dodec-2-enoyl-[acp] + NADH + H+ (R04724, EC 1.3.1.9). Catalysed by enoyl-[acyl-carrier protein] reductase I: fabI. Alternatively: Dodecanoyl-[acyl-carrier protein] + NADP+ <=> trans-Dodec-2-enoyl-[acp] + NADPH + H+ (R04725, EC 1.3.1.10). Catalysed by enoyl-[acyl-carrier protein] reductase I: fabI.
21. Dodecanoyl-[acyl-carrier protein] + Malonyl-[acyl-carrier protein] => 3-Oxotetradecanoyl-[acp]. Dodecanoyl-[acyl-carrier protein] + Malonyl-[acyl-carrier protein] <=> 3-Oxotetradecanoyl-[acp] + CO2 + Acyl-carrier protein (R04726, EC 2.3.1.179, 2.3.1.41). Catalysed by 3-oxoacyl-[acyl-carrier-protein] synthase I: fabB; 3-oxoacyl-[acyl-carrier-protein] synthase II: fabF.
22. 3-Oxotetradecanoyl-[acp] => (3R)-3-Hydroxytetradecanoyl-[acyl-carrier protein]. (3R)-3-Hydroxytetradecanoyl-[acyl-carrier protein] + NADP+ <=> 3-Oxotetradecanoyl-[acp] + NADPH + H+ (R04566, EC 1.1.1.100). Catalysed by 3-oxoacyl-[acyl-carrier protein] reductase: H9K76_01400, H9K76_12540, fabG, H9K76_17730, H9K76_19000.
23. (3R)-3-Hydroxytetradecanoyl-[acyl-carrier protein] => trans-Tetradec-2-enoyl-[acp]. (3R)-3-Hydroxytetradecanoyl-[acyl-carrier protein] <=> trans-Tetradec-2-enoyl-[acp] + H2O (R04568, EC 4.2.1.59). Catalysed by 3-hydroxyacyl-[acyl-carrier protein] dehydratase / trans-2-decenoyl-[acyl-carrier protein] isomerase: fabA; 3-hydroxyacyl-[acyl-carrier-protein] dehydratase: fabZ.
24. trans-Tetradec-2-enoyl-[acp] => Tetradecanoyl-[acp]. Tetradecanoyl-[acp] + NAD+ <=> trans-Tetradec-2-enoyl-[acp] + NADH + H+ (R04966, EC 1.3.1.9). Catalysed by enoyl-[acyl-carrier protein] reductase I: fabI. Alternatively: Tetradecanoyl-[acp] + NADP+ <=> trans-Tetradec-2-enoyl-[acp] + NADPH + H+ (R04967, EC 1.3.1.10). Catalysed by enoyl-[acyl-carrier protein] reductase I: fabI.
25. Tetradecanoyl-[acp] + Malonyl-[acyl-carrier protein] => 3-Oxohexadecanoyl-[acp]. Tetradecanoyl-[acp] + Malonyl-[acyl-carrier protein] <=> 3-Oxohexadecanoyl-[acp] + CO2 + Acyl-carrier protein (R04968, EC 2.3.1.179, 2.3.1.41). Catalysed by 3-oxoacyl-[acyl-carrier-protein] synthase I: fabB; 3-oxoacyl-[acyl-carrier-protein] synthase II: fabF.
26. 3-Oxohexadecanoyl-[acp] => (3R)-3-Hydroxypalmitoyl-[acyl-carrier protein]. (3R)-3-Hydroxypalmitoyl-[acyl-carrier protein] + NADP+ <=> 3-Oxohexadecanoyl-[acp] + NADPH + H+ (R04543, EC 1.1.1.100). Catalysed by 3-oxoacyl-[acyl-carrier protein] reductase: H9K76_01400, H9K76_12540, fabG, H9K76_17730, H9K76_19000.
27. (3R)-3-Hydroxypalmitoyl-[acyl-carrier protein] => trans-Hexadec-2-enoyl-[acp]. (3R)-3-Hydroxypalmitoyl-[acyl-carrier protein] <=> trans-Hexadec-2-enoyl-[acp] + H2O (R04544, EC 4.2.1.59). Catalysed by 3-hydroxyacyl-[acyl-carrier protein] dehydratase / trans-2-decenoyl-[acyl-carrier protein] isomerase: fabA; 3-hydroxyacyl-[acyl-carrier-protein] dehydratase: fabZ.
28. trans-Hexadec-2-enoyl-[acp] => Hexadecanoyl-[acp]. Hexadecanoyl-[acp] + NAD+ <=> trans-Hexadec-2-enoyl-[acp] + NADH + H+ (R04969, EC 1.3.1.9). Catalysed by enoyl-[acyl-carrier protein] reductase I: fabI. Alternatively: Hexadecanoyl-[acp] + NADP+ <=> trans-Hexadec-2-enoyl-[acp] + NADPH + H+ (R04970, EC 1.3.1.10). Catalysed by enoyl-[acyl-carrier protein] reductase I: fabI.

## beta-Oxidation (module M00087, complete in this genome)
1. Palmitoyl-CoA => trans-Hexadec-2-enoyl-CoA. Palmitoyl-CoA + FAD <=> trans-Hexadec-2-enoyl-CoA + FADH2 (R01279, EC 1.3.8.7). Catalysed by acyl-CoA dehydrogenase: H9K76_00525, H9K76_02385.
2. trans-Hexadec-2-enoyl-CoA <=> (S)-3-Hydroxyhexadecanoyl-CoA. (S)-3-Hydroxyhexadecanoyl-CoA <=> trans-Hexadec-2-enoyl-CoA + H2O (R04738, EC 4.2.1.17). Catalysed by enoyl-CoA hydratase: H9K76_19375; 3-hydroxyacyl-CoA dehydrogenase / enoyl-CoA hydratase / 3-hydroxybutyryl-CoA epimerase: H9K76_15640.
3. (S)-3-Hydroxyhexadecanoyl-CoA <=> 3-Oxopalmitoyl-CoA. (S)-3-Hydroxyhexadecanoyl-CoA + NAD+ <=> 3-Oxopalmitoyl-CoA + NADH + H+ (R04737, EC 1.1.1.35). Catalysed by 3-hydroxyacyl-CoA dehydrogenase / enoyl-CoA hydratase / 3-hydroxybutyryl-CoA epimerase: H9K76_15640; 3-hydroxyacyl-CoA dehydrogenase: H9K76_02945, H9K76_07940, H9K76_12760.
4. 3-Oxopalmitoyl-CoA <=> Tetradecanoyl-CoA + Acetyl-CoA. Tetradecanoyl-CoA + Acetyl-CoA <=> CoA + 3-Oxopalmitoyl-CoA (R03991, EC 2.3.1.16). Catalysed by acetyl-CoA acyltransferase: H9K76_02950, H9K76_10065, H9K76_15580.
5. Tetradecanoyl-CoA => trans-Tetradec-2-enoyl-CoA. Tetradecanoyl-CoA + FAD <=> trans-Tetradec-2-enoyl-CoA + FADH2 (R03990, EC 1.3.8.7). Catalysed by acyl-CoA dehydrogenase: H9K76_00525, H9K76_02385.
6. trans-Tetradec-2-enoyl-CoA <=> (S)-3-Hydroxytetradecanoyl-CoA. (S)-3-Hydroxytetradecanoyl-CoA <=> trans-Tetradec-2-enoyl-CoA + H2O (R04740, EC 4.2.1.17). Catalysed by enoyl-CoA hydratase: H9K76_19375; 3-hydroxyacyl-CoA dehydrogenase / enoyl-CoA hydratase / 3-hydroxybutyryl-CoA epimerase: H9K76_15640.
7. (S)-3-Hydroxytetradecanoyl-CoA <=> 3-Oxotetradecanoyl-CoA. (S)-3-Hydroxytetradecanoyl-CoA + NAD+ <=> 3-Oxotetradecanoyl-CoA + NADH (R04739, EC 1.1.1.35). Catalysed by 3-hydroxyacyl-CoA dehydrogenase / enoyl-CoA hydratase / 3-hydroxybutyryl-CoA epimerase: H9K76_15640; 3-hydroxyacyl-CoA dehydrogenase: H9K76_02945, H9K76_07940, H9K76_12760.
8. 3-Oxotetradecanoyl-CoA <=> Lauroyl-CoA + Acetyl-CoA. Lauroyl-CoA + Acetyl-CoA <=> CoA + 3-Oxotetradecanoyl-CoA (R03858, EC 2.3.1.16). Catalysed by acetyl-CoA acyltransferase: H9K76_02950, H9K76_10065, H9K76_15580.
9. Lauroyl-CoA => 2-trans-Dodecenoyl-CoA. Lauroyl-CoA + FAD <=> 2-trans-Dodecenoyl-CoA + FADH2 (R03857, EC 1.3.8.7). Catalysed by acyl-CoA dehydrogenase: H9K76_00525, H9K76_02385.
10. 2-trans-Dodecenoyl-CoA <=> (S)-3-Hydroxydodecanoyl-CoA. (S)-3-Hydroxydodecanoyl-CoA <=> 2-trans-Dodecenoyl-CoA + H2O (R04170, EC 4.2.1.17). Catalysed by enoyl-CoA hydratase: H9K76_19375; 3-hydroxyacyl-CoA dehydrogenase / enoyl-CoA hydratase / 3-hydroxybutyryl-CoA epimerase: H9K76_15640.
11. (S)-3-Hydroxydodecanoyl-CoA <=> 3-Oxododecanoyl-CoA. (S)-3-Hydroxydodecanoyl-CoA + NAD+ <=> 3-Oxododecanoyl-CoA + NADH + H+ (R04741, EC 1.1.1.35). Catalysed by 3-hydroxyacyl-CoA dehydrogenase / enoyl-CoA hydratase / 3-hydroxybutyryl-CoA epimerase: H9K76_15640; 3-hydroxyacyl-CoA dehydrogenase: H9K76_02945, H9K76_07940, H9K76_12760.
12. 3-Oxododecanoyl-CoA <=> Decanoyl-CoA + Acetyl-CoA. Decanoyl-CoA + Acetyl-CoA <=> CoA + 3-Oxododecanoyl-CoA (R04742, EC 2.3.1.16). Catalysed by acetyl-CoA acyltransferase: H9K76_02950, H9K76_10065, H9K76_15580.
13. Decanoyl-CoA => trans-Dec-2-enoyl-CoA. Decanoyl-CoA + FAD <=> trans-Dec-2-enoyl-CoA + FADH2 (R04754, EC 1.3.8.7). Catalysed by acyl-CoA dehydrogenase: H9K76_00525, H9K76_02385.
14. trans-Dec-2-enoyl-CoA <=> (S)-Hydroxydecanoyl-CoA. (S)-Hydroxydecanoyl-CoA <=> trans-Dec-2-enoyl-CoA + H2O (R04744, EC 4.2.1.17). Catalysed by enoyl-CoA hydratase: H9K76_19375; 3-hydroxyacyl-CoA dehydrogenase / enoyl-CoA hydratase / 3-hydroxybutyryl-CoA epimerase: H9K76_15640.
15. (S)-Hydroxydecanoyl-CoA <=> 3-Oxodecanoyl-CoA. (S)-Hydroxydecanoyl-CoA + NAD+ <=> 3-Oxodecanoyl-CoA + NADH + H+ (R04743, EC 1.1.1.35). Catalysed by 3-hydroxyacyl-CoA dehydrogenase: H9K76_02945, H9K76_07940, H9K76_12760.
16. 3-Oxodecanoyl-CoA <=> Octanoyl-CoA + Acetyl-CoA. Octanoyl-CoA + Acetyl-CoA <=> CoA + 3-Oxodecanoyl-CoA (R03778, EC 2.3.1.16). Catalysed by acetyl-CoA acyltransferase: H9K76_02950, H9K76_10065, H9K76_15580.
17. Octanoyl-CoA => trans-Oct-2-enoyl-CoA. Octanoyl-CoA + FAD <=> trans-Oct-2-enoyl-CoA + FADH2 (R03777, EC 1.3.8.7). Catalysed by acyl-CoA dehydrogenase: H9K76_00525, H9K76_02385.
18. trans-Oct-2-enoyl-CoA <=> (S)-3-Hydroxyoctanoyl-CoA. (S)-3-Hydroxyoctanoyl-CoA <=> trans-Oct-2-enoyl-CoA + H2O (R04746, EC 4.2.1.17). Catalysed by enoyl-CoA hydratase: H9K76_19375; 3-hydroxyacyl-CoA dehydrogenase / enoyl-CoA hydratase / 3-hydroxybutyryl-CoA epimerase: H9K76_15640.
19. (S)-3-Hydroxyoctanoyl-CoA <=> 3-Oxooctanoyl-CoA. (S)-3-Hydroxyoctanoyl-CoA + NAD+ <=> 3-Oxooctanoyl-CoA + NADH + H+ (R04745, EC 1.1.1.35). Catalysed by 3-hydroxyacyl-CoA dehydrogenase / enoyl-CoA hydratase / 3-hydroxybutyryl-CoA epimerase: H9K76_15640; 3-hydroxyacyl-CoA dehydrogenase: H9K76_02945, H9K76_07940, H9K76_12760.
20. 3-Oxooctanoyl-CoA <=> Hexanoyl-CoA + Acetyl-CoA. Hexanoyl-CoA + Acetyl-CoA <=> CoA + 3-Oxooctanoyl-CoA (R04747, EC 2.3.1.16). Catalysed by acetyl-CoA acyltransferase: H9K76_02950, H9K76_10065, H9K76_15580.
21. Hexanoyl-CoA => trans-Hex-2-enoyl-CoA. Hexanoyl-CoA + FAD <=> trans-Hex-2-enoyl-CoA + FADH2 (R04751, EC 1.3.8.7). Catalysed by acyl-CoA dehydrogenase: H9K76_00525, H9K76_02385.
22. trans-Hex-2-enoyl-CoA <=> (S)-Hydroxyhexanoyl-CoA. (S)-Hydroxyhexanoyl-CoA <=> trans-Hex-2-enoyl-CoA + H2O (R04749, EC 4.2.1.17). Catalysed by enoyl-CoA hydratase: H9K76_19375; 3-hydroxyacyl-CoA dehydrogenase / enoyl-CoA hydratase / 3-hydroxybutyryl-CoA epimerase: H9K76_15640.
23. (S)-Hydroxyhexanoyl-CoA <=> 3-Oxohexanoyl-CoA. (S)-Hydroxyhexanoyl-CoA + NAD+ <=> 3-Oxohexanoyl-CoA + NADH + H+ (R04748, EC 1.1.1.35). Catalysed by 3-hydroxyacyl-CoA dehydrogenase / enoyl-CoA hydratase / 3-hydroxybutyryl-CoA epimerase: H9K76_15640; 3-hydroxyacyl-CoA dehydrogenase: H9K76_02945, H9K76_07940, H9K76_12760.
24. 3-Oxohexanoyl-CoA <=> Butanoyl-CoA + Acetyl-CoA. Acetyl-CoA + Butanoyl-CoA <=> CoA + 3-Oxohexanoyl-CoA (R01177, EC 2.3.1.16, 2.3.1.9). Catalysed by acetyl-CoA C-acetyltransferase: H9K76_03425, H9K76_09115, H9K76_10085, H9K76_10670, H9K76_11290, H9K76_12480, H9K76_12755, H9K76_15635, H9K76_20020; acetyl-CoA acyltransferase: H9K76_02950, H9K76_10065, H9K76_15580.
25. Butanoyl-CoA <=> Crotonoyl-CoA. Butanoyl-CoA + FAD <=> FADH2 + Crotonoyl-CoA (R01175, EC 1.3.8.7). Catalysed by acyl-CoA dehydrogenase: H9K76_00525, H9K76_02385.
26. Crotonoyl-CoA <=> (S)-3-Hydroxybutanoyl-CoA. (S)-3-Hydroxybutanoyl-CoA <=> Crotonoyl-CoA + H2O (R03026, EC 4.2.1.17). Catalysed by enoyl-CoA hydratase: H9K76_19375; 3-hydroxyacyl-CoA dehydrogenase / enoyl-CoA hydratase / 3-hydroxybutyryl-CoA epimerase: H9K76_15640.
27. (S)-3-Hydroxybutanoyl-CoA <=> Acetoacetyl-CoA. (S)-3-Hydroxybutanoyl-CoA + NAD+ <=> Acetoacetyl-CoA + NADH + H+ (R01975, EC 1.1.1.35). Catalysed by 3-hydroxyacyl-CoA dehydrogenase / enoyl-CoA hydratase / 3-hydroxybutyryl-CoA epimerase: H9K76_15640; 3-hydroxyacyl-CoA dehydrogenase: H9K76_02945, H9K76_07940, H9K76_12760.
28. Acetoacetyl-CoA <=> Acetyl-CoA. 2 Acetyl-CoA <=> CoA + Acetoacetyl-CoA (R00238, EC 2.3.1.16, 2.3.1.9). Catalysed by acetyl-CoA C-acetyltransferase: H9K76_03425, H9K76_09115, H9K76_10085, H9K76_10670, H9K76_11290, H9K76_12480, H9K76_12755, H9K76_15635, H9K76_20020; acetyl-CoA acyltransferase: H9K76_02950, H9K76_10065, H9K76_15580.

## Fatty acid biosynthesis, initiation (module M00082, complete in this genome)
1. Acetyl-CoA => Malonyl-CoA. ATP + Acetyl-CoA + HCO3- <=> ADP + Orthophosphate + Malonyl-CoA (R00742, EC 6.4.1.2). Catalysed by acetyl-CoA carboxylase, biotin carboxylase subunit: H9K76_07950, accC (H9K76_10285), accC (H9K76_19550); acetyl-CoA carboxylase carboxyl transferase subunit alpha: H9K76_14245; acetyl-CoA carboxylase carboxyl transferase subunit beta: H9K76_17320; acetyl-CoA carboxylase biotin carboxyl carrier protein: H9K76_10260, accB (H9K76_10280), H9K76_19555; acetyl-CoA/propionyl-CoA/long-chain acyl-CoA carboxylase, biotin carboxylase, biotin carboxyl carrier protein: H9K76_02450.
2. Malonyl-CoA => Malonyl-[acyl-carrier protein]. Malonyl-CoA + Acyl-carrier protein <=> CoA + Malonyl-[acyl-carrier protein] (R01626, EC 2.3.1.39). Catalysed by [acyl-carrier-protein] S-malonyltransferase: fabD (H9K76_17505).
3. From the substrate of step 1: Acetyl-CoA => Acetyl-[acyl-carrier protein]. Reaction R01624.
4. Acetyl-[acyl-carrier protein] + Malonyl-[acyl-carrier protein] => Acetoacetyl-[acp]. Reaction R04355 (fabB, fabF), as in step 1 of module M00083.
Alternative to steps 3-4: Acetyl-CoA + Malonyl-[acyl-carrier protein] => Acetoacetyl-[acp]. Acetyl-CoA + Malonyl-[acyl-carrier protein] <=> Acetoacetyl-[acp] + CoA + CO2 (R10707, EC 2.3.1.180). Catalysed by 3-oxoacyl-[acyl-carrier-protein] synthase III: H9K76_17510.

## Further reactions
Hexadecanoic acid => Palmitoyl-CoA. ATP + Hexadecanoic acid + CoA <=> AMP + Palmitoyl-CoA + Diphosphate (R01280, EC 6.2.1.3). Catalysed by long-chain-fatty-acid---CoA ligase: H9K76_02270, H9K76_08205, H9K76_09120, H9K76_10115, H9K76_11210, H9K76_22000.
Hexadecanoyl-[acp] => 3-Oxostearoyl-[acp]. Hexadecanoyl-[acp] + Malonyl-[acyl-carrier protein] <=> 3-Oxostearoyl-[acp] + Acyl-carrier protein + CO2 (R07762, EC 2.3.1.179, 2.3.1.41). Catalysed by 3-oxoacyl-[acyl-carrier-protein] synthase I: fabB; 3-oxoacyl-[acyl-carrier-protein] synthase II: fabF.
3-Oxostearoyl-[acp] => (3R)-3-Hydroxyoctadecanoyl-[acyl-carrier protein]. 3-Oxostearoyl-[acp] + NADPH + H+ <=> (3R)-3-Hydroxyoctadecanoyl-[acyl-carrier protein] + NADP+ (R07763, EC 1.1.1.100). Catalysed by 3-oxoacyl-[acyl-carrier protein] reductase: H9K76_01400, H9K76_12540, fabG, H9K76_17730, H9K76_19000.
(3R)-3-Hydroxyoctadecanoyl-[acyl-carrier protein] => (2E)-Octadecenoyl-[acp]. (3R)-3-Hydroxyoctadecanoyl-[acyl-carrier protein] <=> (2E)-Octadecenoyl-[acp] + H2O (R07764, EC 2.3.1.-, 4.2.1.-). Catalysed by 3-hydroxyacyl-[acyl-carrier-protein] dehydratase: fabZ.
(2E)-Octadecenoyl-[acp] => Octadecanoyl-[acyl-carrier protein]. (2E)-Octadecenoyl-[acp] + NADH + H+ <=> Octadecanoyl-[acyl-carrier protein] + NAD+ (R07765, EC 1.3.1.9). Catalysed by enoyl-[acyl-carrier protein] reductase I: fabI.

## Modules complete in this genome
beta-Oxidation, acyl-CoA synthesis (M00086)
Fatty acid biosynthesis, initiation (M00082)
Fatty acid biosynthesis, elongation (M00083)
beta-Oxidation (M00087)
